# Efferocytosis - Lysobacter enzymogenes C3
KEGG pathway lez04148
Organism: Lysobacter enzymogenes C3 (Prokaryotes > Bacteria > other Gammaproteobacteria > Lysobacter)
Genes are placed on KEGG's reference pathway by orthology. The organism may not use every step.
Class: Cellular Processes > Transport and catabolism

Genes:
- rocF (GLE_4333): arginase [K01476; EC 3.5.3.1]
- rocF (GLE_3211): arginase [K01476; EC 3.5.3.1]
- petA (GLE_3601): ubiquinol-cytochrome c reductase, iron-sulfur subunit [K00411; EC 7.1.1.8]
